Pyrimidine metabolism in Listeria monocytogenes Finland 1998
Subsystem of Path2Models BMID000000142673, a genome-scale metabolic model of Listeria monocytogenes Finland 1998. It holds 67 reactions and 45 genes.
The model assigns no subsystems; reactions are grouped by the KEGG pathway of their KEGG reaction, so a group may be only a fragment of its pathway. Arrows are two-way because the pipeline did not curate directions.

1. ATP:UMP phosphotransferase, EC 2.7.4.14, 2.7.4.22, 2.7.4.25, 2.7.4.4
   UDP + ADP <=> ATP + UMP(2-)  (intracellular)
   Genes: LMLG_2972 or LMLG_0494
   KEGG R00158

2. UMP:diphosphate phospho-alpha-D-ribosyltransferase, EC 2.4.2.9
   uracil + 5-phosphoribosyl diphosphate <=> diphosphate(3-) + UMP(2-)  (intracellular)
   Genes: LMLG_1892 or LMLG_2082
   KEGG R00966

3. Orotidine-5'-phosphate:diphosphate phospho-alpha-D-ribosyl-transferase, EC 2.4.2.10
   orotate + 5-phosphoribosyl diphosphate <=> diphosphate(3-) + orotidine 5'-phosphate(3-)  (intracellular)
   Genes: LMLG_2074
   KEGG R01870

4. orotidine-5'-phosphate carboxy-lyase (UMP-forming), EC 4.1.1.23
   H(+) + orotidine 5'-phosphate(3-) <=> CO(2) + UMP(2-)  (intracellular)
   Genes: LMLG_2075
   KEGG R00965

5. ATP:uridine 5'-phosphotransferase, EC 2.7.1.48
   H(+) + ADP + UMP(2-) <=> uridine + ATP  (intracellular)
   Genes: LMLG_2718
   KEGG R00964

6. UTP:uridine 5'-phosphotransferase, EC 2.7.1.48
   2 H(+) + UDP + UMP(2-) <=> UTP (3-) + uridine  (intracellular)
   Genes: LMLG_2718
   KEGG R00967

7. GTP:uridine 5'-phosphotransferase, EC 2.7.1.48
   H(+) + uridine + GTP <=> H(+) + GDP(2-) + UMP(2-)  (intracellular)
   Genes: LMLG_2718
   KEGG R00968

8. GTP:cytidine 5'-phosphotransferase, EC 2.7.1.-, 2.7.1.48
   H(+) + cytidine + GTP <=> H(+) + GDP(2-) + CMP  (intracellular)
   Genes: LMLG_2718
   KEGG R00517

9. ITP:uridine 5'-phosphotransferase, EC 2.7.1.48
   2 H(+) + UMP(2-) + IDP <=> uridine + ITP(3-)  (intracellular)
   Genes: LMLG_2718
   KEGG R00970

10. ITP:cytidine 5'-phosphotransferase, EC 2.7.1.48
   2 H(+) + CMP + IDP <=> cytidine + ITP(3-)  (intracellular)
   Genes: LMLG_2718
   KEGG R00962

11. ATP:cytidine 5'-phosphotransferase, EC 2.7.1.-, 2.7.1.48, 2.7.1.76
   H(+) + CMP + ADP <=> ATP + cytidine  (intracellular)
   Genes: LMLG_2718
   KEGG R00513

12. UTP:cytidine 5'-phosphotransferase, EC 2.7.1.48
   2 H(+) + UDP + CMP <=> UTP (3-) + cytidine  (intracellular)
   Genes: LMLG_2718
   KEGG R00516

13. dATP:cytidine 5'-phosphotransferase, EC 2.7.1.48
   H(+) + CMP + dADP <=> dATP + cytidine  (intracellular)
   Genes: LMLG_2718
   KEGG R01548

14. dGTP:cytidine 5'-phosphotransferase, EC 2.7.1.48
   2 H(+) + CMP + dGDP <=> cytidine + dGTP(3-)  (intracellular)
   Genes: LMLG_2718
   KEGG R02091

15. dTTP:cytidine 5'-phosphotransferase, EC 2.7.1.48
   2 H(+) + dTDP + CMP <=> cytidine + dTTP(3-)  (intracellular)
   Genes: LMLG_2718
   KEGG R02096

16. dCTP:cytidine 5'-phosphotransferase, EC 2.7.1.48
   2 H(+) + CMP + dCDP <=> cytidine + dCTP(3-)  (intracellular)
   Genes: LMLG_2718
   KEGG R02371

17. dUTP:cytidine 5'-phosphotransferase, EC 2.7.1.48
   2 H(+) + CMP + dUDP <=> cytidine + dUTP(3-)  (intracellular)
   Genes: LMLG_2718
   KEGG R02372

18. Cytidine-5'-monophosphate phosphohydrolase, EC 3.1.3.1, 3.1.3.2, 3.1.3.5
   H2O + CMP <=> cytidine + phosphate  (intracellular)
   Genes: LMLG_0030
   KEGG R00511

19. Cytidine aminohydrolase, EC 3.5.4.5
   H(+) + H2O + cytidine <=> NH4(+) + uridine  (intracellular)
   Genes: LMLG_2566
   KEGG R01878

20. UTP:ammonia ligase (ADP-forming), EC 6.3.4.2
   2 H(+) + CTP(3-) + ADP + phosphate <=> UTP (3-) + NH4(+) + ATP  (intracellular)
   Genes: LMLG_2533
   KEGG R00571

21. dCMP aminohydrolase, EC 3.5.4.12, 3.5.4.14
   H(+) + H2O + dCMP(2-) <=> NH4(+) + dUMP  (intracellular)
   Genes: LMLG_2544
   KEGG R01663

22. dUTP nucleotidohydrolase, EC 3.6.1.19, 3.6.1.23
   H2O + dUTP(3-) <=> H(+) + diphosphate(3-) + dUMP  (intracellular)
   Genes: LMLG_1550 or LMLG_1018
   KEGG R02100

23. ATP:dUMP phosphotransferase, EC 2.7.4.14, 2.7.4.22, 2.7.4.25, 2.7.4.4, 2.7.4.9, 2.7.4.-
   dUDP + ADP <=> dUMP + ATP  (intracellular)
   Genes: LMLG_1317
   KEGG R02098

24. ATP:deoxyuridine 5'-phosphotransferase, EC 2.7.1.21, 2.7.1.76
   H(+) + dUMP + ADP <=> ATP + 2'-deoxyuridine  (intracellular)
   Genes: LMLG_2769
   KEGG R02099

25. Deoxycytidine aminohydrolase, EC 3.5.4.14, 3.5.4.5
   H(+) + H2O + 2'-deoxycytidine <=> NH4(+) + 2'-deoxyuridine  (intracellular)
   Genes: LMLG_2566
   KEGG R02485

26. deoxyuridine:orthophosphate 2-deoxy-D-ribosyltransferase, EC 2.4.2.1, 2.4.2.2, 2.4.2.23, 2.4.2.4
   2'-deoxyuridine + phosphate <=> uracil + 2-deoxy-alpha-D-ribose 1-phosphate(2-)  (intracellular)
   Genes: LMLG_0478 or LMLG_2098
   KEGG R02484

27. uracil hydro-lyase (adding D-ribose 5-phosphate;pseudouridine-5'-phosphate-forming), EC 3.2.-.-, 4.2.1.70
   H2O + pseudouridine 5'-phosphate(2-) <=> uracil + D-ribose 5-phosphate  (intracellular)
   Genes: LMLG_0939
   KEGG R01055

28. 5,10-Methylenetetrahydrofolate:dUMP C-methyltransferase, EC 2.1.1.45
   (6R)-5,10-methylenetetrahydrofolate + dUMP <=> dTMP + dihydrofolate(2-)  (intracellular)
   Genes: LMLG_2245
   KEGG R02101

29. ATP:dTMP phosphotransferase, EC 2.7.4.12, 2.7.4.9
   dTDP + ADP <=> dTMP + ATP  (intracellular)
   Genes: LMLG_1317
   KEGG R02094

30. Thymidylate 5'-phosphohydrolase, EC 3.1.3.35, 3.1.3.5
   H2O + dTMP <=> thymidine + phosphate  (intracellular)
   Genes: LMLG_0030
   KEGG R01569

31. ATP:thymidine 5'-phosphotransferase, EC 2.7.1.21
   H(+) + dTMP + ADP <=> ATP + thymidine  (intracellular)
   Genes: LMLG_2769
   KEGG R01567

32. UTP:RNA uridylyltransferase, EC 2.7.7.48, 2.7.7.52, 2.7.7.6
   diphosphate(3-) + A 3'-phosphopolynucleotide <=> UTP (3-) + A 3'-phosphopolynucleotide  (intracellular)
   Genes: LMLG_0795 or LMLG_0796 or LMLG_1224 or LMLG_2069 or LMLG_2532
   KEGG R00443

33. polyribonucleotide:phosphate uridylyltransferase, EC 2.7.7.8
   UDP + A 3'-phosphopolynucleotide <=> A 3'-phosphopolynucleotide + phosphate  (intracellular)
   Genes: LMLG_2973
   KEGG R00438

34. CTP:RNA cytidylyltransferase (DNA-directed), EC 2.7.7.48, 2.7.7.6
   A 3'-phosphopolynucleotide + CTP(3-) <=> diphosphate(3-) + A 3'-phosphopolynucleotide  (intracellular)
   Genes: LMLG_0795 or LMLG_0796 or LMLG_1224 or LMLG_2069 or LMLG_2532
   KEGG R00442

35. polyribonucleotide:phosphate cytidylyltransferase, EC 2.7.7.8
   CDP + A 3'-phosphopolynucleotide <=> A 3'-phosphopolynucleotide + phosphate  (intracellular)
   Genes: LMLG_2973
   KEGG R00440

36. Deoxycytidine triphosphate:DNA deoxynucleotidyltransferase (DNA-directed), EC 2.7.7.7
   diphosphate(3-) + DNA <=> dCTP(3-) + DNA  (intracellular)
   Genes: LMLG_0172 or LMLG_1328 or LMLG_1764 or LMLG_1902 or LMLG_2546 or LMLG_2865 or LMLG_2983
   KEGG R00377

37. dCTP:uridine 5'-phosphotransferase, EC 2.7.1.48
   2 H(+) + dCDP + UMP(2-) <=> uridine + dCTP(3-)  (intracellular)
   Genes: LMLG_2718
   KEGG R02327

38. 2'-Deoxyuridine 5'-triphosphate:oxydized-thioredoxin 2'-oxidoreductase, EC 1.17.4.2
   thioredoxin + CTP(3-) <=> thioredoxin disulfide + H2O + dCTP(3-)  (intracellular)
   Genes: LMLG_0772
   KEGG R02022

39. ATP:dCDP phosphotransferase, EC 2.7.4.6
   H(+) + ATP + dCDP <=> dCTP(3-) + ADP  (intracellular)
   Genes: LMLG_2912
   KEGG R02326

40. 2'-Deoxyuridine 5'-diphosphate:oxidized-thioredoxin 2'-oxidoreductase, EC 1.17.4.1
   thioredoxin + UDP <=> thioredoxin disulfide + H2O + dUDP  (intracellular)
   Genes: LMLG_2197 or LMLG_2198
   KEGG R02018

41. dUTP:uridine 5'-phosphotransferase, EC 2.7.1.48
   2 H(+) + dUDP + UMP(2-) <=> uridine + dUTP(3-)  (intracellular)
   Genes: LMLG_2718
   KEGG R02332

42. 2'-Deoxyuridine 5'-triphosphate:oxydized-thioredoxin 2'-oxidoreductase, EC 1.17.4.2
   thioredoxin disulfide + H2O + dUTP(3-) <=> UTP (3-) + thioredoxin  (intracellular)
   Genes: LMLG_0772
   KEGG R02023

43. NADPH:oxidized-thioredoxin oxidoreductase, EC 1.6.4.5, 1.8.1.9
   H(+) + thioredoxin disulfide + NADPH <=> thioredoxin + NADP(+)  (intracellular)
   Genes: LMLG_0470 or LMLG_1826 or LMLG_2641
   KEGG R02016

44. 2'-Deoxycytidine diphosphate:oxidized-thioredoxin 2'-oxidoreductase, EC 1.17.4.1
   thioredoxin + CDP <=> thioredoxin disulfide + H2O + dCDP  (intracellular)
   Genes: LMLG_2197 or LMLG_2198
   KEGG R02024

45. ATP:dCMP phosphotransferase, EC 2.7.4.14, 2.7.4.25, 2.7.4.-
   dCDP + ADP <=> dCMP(2-) + ATP  (intracellular)
   Genes: LMLG_0494
   KEGG R01665

46. 2'-Deoxycytidine 5'-monophosphate phosphohydrolase, EC 3.1.3.-, 3.1.3.5
   H2O + dCMP(2-) <=> 2'-deoxycytidine + phosphate  (intracellular)
   Genes: LMLG_0030
   KEGG R01664

47. dCDP nucleotidohydrolase, EC 3.6.1.12, 3.6.1.15, 3.6.1.19, 3.6.1.6, 3.6.1.9
   H2O + dCDP <=> H(+) + dCMP(2-) + phosphate  (intracellular)
   Genes: LMLG_0494
   KEGG R01667

48. ATP:UDP phosphotransferase, EC 2.7.4.6
   H(+) + UDP + ATP <=> UTP (3-) + ADP  (intracellular)
   Genes: LMLG_2912
   KEGG R00156

49. UTP:L-glutamine amido-ligase (ADP-forming), EC 6.3.4.2
   2 H(+) + CTP(3-) + ADP + L-glutamate + phosphate <=> UTP (3-) + H2O + ATP + L-glutamine zwitterion  (intracellular)
   Genes: LMLG_2533
   KEGG R00573

50. hydrogen-carbonate:L-glutamine amido-ligase (ADP-forming, carbamate-phosphorylating), EC 6.3.5.5
   H2O + 2 ATP + L-glutamine zwitterion + bicarbonate <=> 2 H(+) + carbamoyl phosphate(2-) + 2 ADP + L-glutamate + phosphate  (intracellular)
   Genes: LMLG_2078 or LMLG_2079
   KEGG R00575

51. carbamoyl-phosphate:L-aspartate carbamoyltransferase, EC 2.1.3.2
   H(+) + N-carbamoyl-L-aspartate(2-) + phosphate <=> carbamoyl phosphate(2-) + L-aspartate(1-)  (intracellular)
   Genes: LMLG_2994
   KEGG R01397

52. Uridine triphosphate pyrophosphohydrolase, EC 3.1.3.31, 3.1.4.1, 3.6.1.19, 3.6.1.23, 3.6.1.8, 3.6.1.9
   H(+) + diphosphate(3-) + UMP(2-) <=> UTP (3-) + H2O  (intracellular)
   Genes: LMLG_1018
   KEGG R00662

53. ATP:dUDP phosphotransferase, EC 2.7.4.6
   H(+) + ATP + dUDP <=> dUTP(3-) + ADP  (intracellular)
   Genes: LMLG_2912
   KEGG R02331

54. dATP:uridine 5'-phosphotransferase, EC 2.7.1.48
   H(+) + dADP + UMP(2-) <=> dATP + uridine  (intracellular)
   Genes: LMLG_2718
   KEGG R01549

55. dGTP:uridine 5'-phosphotransferase, EC 2.7.1.48
   2 H(+) + dGDP + UMP(2-) <=> uridine + dGTP(3-)  (intracellular)
   Genes: LMLG_2718
   KEGG R01880

56. dTTP:uridine 5'-phosphotransferase, EC 2.7.1.48
   2 H(+) + dTDP + UMP(2-) <=> uridine + dTTP(3-)  (intracellular)
   Genes: LMLG_2718
   KEGG R02097

57. deoxythymidine triphosphate:DNA deoxynucleotidyltransferase (DNA-directed), EC 2.7.7.7
   diphosphate(3-) + DNA <=> dTTP(3-) + DNA  (intracellular)
   Genes: LMLG_0172 or LMLG_1328 or LMLG_1764 or LMLG_1902 or LMLG_2546 or LMLG_2865 or LMLG_2983
   KEGG R00378

58. ATP:dTDP phosphotransferase, EC 2.7.4.6
   H(+) + dTDP + ATP <=> dTTP(3-) + ADP  (intracellular)
   Genes: LMLG_2912
   KEGG R02093

59. Uridine 5'-monophosphate phosphohydrolase, EC 3.1.3.1, 3.1.3.2, 3.1.3.25, 3.1.3.31, 3.1.3.5, 3.1.4.16
   H2O + UMP(2-) <=> uridine + phosphate  (intracellular)
   Genes: LMLG_0030
   KEGG R00963

60. Cytidine:orthophosphate alpha-D-ribosyltransferase, EC 2.4.2.2
   cytidine + phosphate <=> alpha-D-ribose 1-phosphate(2-) + cytosine  (intracellular)
   Genes: LMLG_0438
   KEGG R02296

61. Cytidine ribohydrolase, EC 3.2.2.1, 3.2.2.3, 3.2.2.8
   H2O + cytidine <=> beta-D-ribose + cytosine  (intracellular)
   Genes: LMLG_0438
   KEGG R02137

62. (S)-dihydroorotate:fumarate oxidoreductase, EC 1.3.98.1
   orotate + succinate(2-) <=> (S)-dihydroorotate + fumarate(2-)  (intracellular)
   Genes: LMLG_2076
   KEGG R01867

63. (S)-dihydroorotate amidohydrolase, EC 3.5.2.3
   H2O + (S)-dihydroorotate <=> H(+) + N-carbamoyl-L-aspartate(2-)  (intracellular)
   Genes: LMLG_2993
   KEGG R01993

64. (S)-dihydroorotate:quinone oxidoreductase, EC 1.3.5.2
   orotate + a quinol <=> a quinone + (S)-dihydroorotate  (intracellular)
   Genes: LMLG_2076
   KEGG R01868

65. (S)-dihydroorotate:NAD+ oxidoreductase, EC 1.3.1.14, 1.3.3.2, 1.3.99.11
   H(+) + NADH(2-) + orotate <=> (S)-dihydroorotate + NAD(+)  (intracellular)
   Genes: LMLG_2076
   KEGG R01869

66. ATP:CDP phosphotransferase, EC 2.7.4.3, 2.7.4.6
   H(+) + CDP + ATP <=> CTP(3-) + ADP  (intracellular)
   Genes: LMLG_2912
   KEGG R00570

67. ATP:CMP phosphotransferase, EC 2.7.4.14, 2.7.4.25, 2.7.4.3
   CDP + ADP <=> ATP + CMP  (intracellular)
   Genes: LMLG_0494
   KEGG R00512